Arginine biosynthesis - Corynebacterium pseudotuberculosis I19
KEGG pathway cpx00220
Organism: Corynebacterium pseudotuberculosis I19 (Prokaryotes > Bacteria > Actinomycetota > Corynebacterium)
Genes are placed on KEGG's reference pathway by orthology. The organism may not use every step.
Class: Metabolism > Amino acid metabolism

[Ornithine biosynthesis, glutamate => ornithine (module M00028, complete in this genome)]
1. L-Glutamate => N-Acetyl-L-glutamate. Acetyl-CoA + L-Glutamate <=> CoA + N-Acetyl-L-glutamate (R00259, EC 2.3.1.1). Catalysed by glutamate N-acetyltransferase / amino-acid N-acetyltransferase: argJ (CPI19_06740); N-acetylglutamate synthase: CPI19_09235.
2. N-Acetyl-L-glutamate => N-Acetyl-L-glutamate 5-phosphate. ATP + N-Acetyl-L-glutamate <=> ADP + N-Acetyl-L-glutamate 5-phosphate (R02649, EC 2.7.2.8). Catalysed by acetylglutamate kinase: argB (CPI19_06735).
3. N-Acetyl-L-glutamate 5-phosphate => N-Acetyl-L-glutamate 5-semialdehyde. N-Acetyl-L-glutamate 5-semialdehyde + Orthophosphate + NADP+ <=> N-Acetyl-L-glutamate 5-phosphate + NADPH + H+ (R03443, EC 1.2.1.38). Catalysed by N-acetyl-gamma-glutamyl-phosphate reductase: CPI19_06745.
4. N-Acetyl-L-glutamate 5-semialdehyde => N-Acetylornithine. N-Acetylornithine + 2-Oxoglutarate <=> N-Acetyl-L-glutamate 5-semialdehyde + L-Glutamate (R02283, EC 2.6.1.11). Catalysed by acetylornithine/N-succinyldiaminopimelate aminotransferase: CPI19_06730.
5. N-Acetylornithine <=> L-Ornithine. N-Acetylornithine + L-Glutamate <=> L-Ornithine + N-Acetyl-L-glutamate (R02282, EC 2.3.1.35). Catalysed by glutamate N-acetyltransferase / amino-acid N-acetyltransferase: argJ.

[Arginine biosynthesis, ornithine => arginine (module M00844, complete in this genome)]
1. Carbamoyl phosphate + L-Ornithine => L-Citrulline. Carbamoyl phosphate + L-Ornithine <=> Orthophosphate + L-Citrulline (R01398, EC 2.1.3.3). Catalysed by ornithine carbamoyltransferase: argF (CPI19_06725).
2. L-Citrulline + L-Aspartate => N-(L-Arginino)succinate. ATP + L-Citrulline + L-Aspartate <=> AMP + Diphosphate + N-(L-Arginino)succinate (R01954, EC 6.3.4.5). Catalysed by argininosuccinate synthase: CPI19_06715.
3. N-(L-Arginino)succinate => L-Arginine + Fumarate. N-(L-Arginino)succinate <=> Fumarate + L-Arginine (R01086, EC 4.3.2.1). Catalysed by argininosuccinate lyase: argH (CPI19_06710).

[Ornithine-ammonia cycle (module M00978, partly present)]
1. Ammonia => L-Glutamine. ATP + L-Glutamate + Ammonia <=> ADP + Orthophosphate + L-Glutamine (R00253, EC 6.3.1.2). Catalysed by glutamine synthetase: CPI19_04055, glnA (CPI19_04235).
2. L-Glutamine => Carbamoyl phosphate. 2 ATP + L-Glutamine + HCO3- + H2O <=> 2 ADP + Orthophosphate + L-Glutamate + Carbamoyl phosphate (R00575, EC 6.3.5.5). Catalysed by carbamoyl-phosphate synthase large subunit: carB (CPI19_05820); carbamoyl-phosphate synthase small subunit: carA (CPI19_05815).
3. Carbamoyl phosphate => L-Citrulline. Reaction R01398 (argF), as in step 1 of module M00844.
4. L-Citrulline => N-(L-Arginino)succinate. Reaction R01954 (CPI19_06715), as in step 2 of module M00844.
5. N-(L-Arginino)succinate => L-Arginine. Reaction R01086 (argH), as in step 3 of module M00844.
6. L-Arginine => CO2 + Ammonia. Reaction R13308. No gene is listed for this step.

[Further reactions]
- L-Glutamate <=> Ammonia. L-Glutamate + NADP+ + H2O <=> 2-Oxoglutarate + Ammonia + NADPH + H+ (R00248, EC 1.4.1.4). Catalysed by glutamate dehydrogenase (NADP+): CPI19_04750.
- L-Glutamine => Ammonia. L-Glutamine + H2O <=> L-Glutamate + Ammonia (R00256, EC 3.5.1.2, 6.3.5.5). Catalysed by carbamoyl-phosphate synthase large subunit: carB; carbamoyl-phosphate synthase small subunit: carA; phosphoribosylformylglycinamidine synthase subunit PurQ / glutaminase: purQ (CPI19_08760).
- Urea => Ammonia + HCO3-. Urea + 2 H2O <=> HCO3- + 2 Ammonia (R13420, EC 3.5.1.5). Catalysed by urease subunit alpha: ureC (CPI19_09715); urease subunit beta: CPI19_09720; urease subunit gamma: CPI19_09725.
- 2-Oxoglutarate => L-Glutamate. L-Alanine + 2-Oxoglutarate <=> Pyruvate + L-Glutamate (R00258, EC 2.6.1.2). Catalysed by alanine-synthesizing transaminase: CPI19_09740.

[Compounds on the reference map, across all species]
CO2; Ammonia; L-Glutamate; 2-Oxoglutarate; L-Aspartate; L-Arginine; L-Glutamine; L-Ornithine; Urea; Fumarate; Carbamoyl phosphate; L-Citrulline; N-Acetylornithine; N-Acetyl-L-glutamate; Urea-1-carboxylate; N-Acetyl-L-glutamate 5-semialdehyde; N-(L-Arginino)succinate; N-Acetyl-L-glutamate 5-phosphate; N-Acetyl-L-citrulline; LysW-L-glutamate; LysW-L-glutamyl 5-phosphate; LysW-L-glutamate 5-semialdehyde; LysW-L-ornithine

[Modules complete in this genome]
- Ornithine biosynthesis, glutamate => ornithine (M00028)
- Arginine biosynthesis, ornithine => arginine (M00844)

[Related pathways]
- Citrate cycle (TCA cycle); Pyrimidine metabolism; Alanine, aspartate and glutamate metabolism; Arginine and proline metabolism; D-Amino acid metabolism; Nitrogen metabolism
